Terpenoid backbone biosynthesis in Clostridium symbiosum ATCC 14940
Subsystem of AGORA 1.03 Clostridium symbiosum ATCC 14940, a genome-scale metabolic model of Clostridium symbiosum ATCC 14940. It holds 14 reactions and 12 genes.

1. 1-deoxy-D-xylulose 5-phosphate synthase (DXPS), EC 2.2.1.7
   Glyceraldehyde 3-phosphate + H+ + pyruvate -> CO2 + 1-deoxy-D-xylulose 5-phosphate  (cytosol)
   Genes: g.215864.CDS.2650

2. 1-deoxy-D-xylulose reductoisomerase, reversible (DXPRIr)
   1-deoxy-D-xylulose 5-phosphate + H+ + NADPH <-> 2-C-methyl-D-erythritol 4-phosphate + NADP+  (cytosol)
   Genes: g.215864.CDS.1722

3. 2-C-methyl-D-erythritol 4-phosphate cytidylyltransferase (MEPCT), EC 2.7.7.60
   2-C-methyl-D-erythritol 4-phosphate + CTP + H+ -> 4-(cytidine 5-diphospho)-2-C-methyl-D-erythritol + Diphosphate  (cytosol)
   Genes: g.215864.CDS.2568 or g.215864.CDS.589 or g.215864.CDS.2635 or g.215864.CDS.2808

4. 4-(cytidine 5-diphospho)-2-C-methyl-D-erythritol kinase (CDPMEK), EC 2.7.1.148
   4-(cytidine 5-diphospho)-2-C-methyl-D-erythritol + ATP -> 2-phospho-4-(cytidine 5-diphospho)-2-C-methyl-D-erythritol + ADP + H+  (cytosol)
   Genes: g.215864.CDS.743

5. 2-C-methyl-D-erythritol 2,4-cyclodiphosphate synthase (MECDPS), EC 4.6.1.12
   2-phospho-4-(cytidine 5-diphospho)-2-C-methyl-D-erythritol -> 2-C-methyl-D-erythritol 2,4-cyclodiphosphate + CMP  (cytosol)
   Genes: g.215864.CDS.845

6. 2C-methyl-D-erythritol 2,4 cyclodiphosphate dehydratase (MECDPDH2)
   2-C-methyl-D-erythritol 2,4-cyclodiphosphate + NADH -> 1-hydroxy-2-methyl-2-(E)-butenyl 4-diphosphate + H2O + NAD+  (cytosol)
   Genes: g.215864.CDS.1608

7. 1-hydroxy-2-methyl-2-(E)-butenyl 4-diphosphate reductase (dmpp) (DMPPS), EC 1.17.1.2
   1-hydroxy-2-methyl-2-(E)-butenyl 4-diphosphate + H+ + NADH -> Dimethylallyl diphosphate + H2O + NAD+  (cytosol)
   Genes: g.215864.CDS.1121 or g.215864.CDS.985

8. 4-hydroxy-3-methylbut-2-enyl diphosphate reductase (NADP), reversible (DMPPS2r)
   1-hydroxy-2-methyl-2-(E)-butenyl 4-diphosphate + H+ + NADPH <-> Dimethylallyl diphosphate + H2O + NADP+  (cytosol)
   Genes: g.215864.CDS.985 or g.215864.CDS.1121

9. 1-hydroxy-2-methyl-2-(E)-butenyl 4-diphosphate reductase (ipdp) (IPDPS), EC 1.17.1.2
   1-hydroxy-2-methyl-2-(E)-butenyl 4-diphosphate + H+ + NADH -> H2O + Isopentenyl diphosphate + NAD+  (cytosol)
   Genes: g.215864.CDS.1121 or g.215864.CDS.985

10. geranylgeranyltranstransferase (GGTT), EC 2.5.1.81
   2-trans,6-trans,10-trans-geranylgeranyl diphosphate(3-) + Isopentenyl diphosphate -> all-trans-Pentaprenyl diphosphate + Diphosphate  (cytosol)
   Genes: g.215864.CDS.1059

11. trans-pentaprenyltranstransferase (PPTT), EC 2.5.1.-
   Isopentenyl diphosphate + all-trans-Pentaprenyl diphosphate -> all-trans-Hexaprenyl diphosphate + Diphosphate  (cytosol)
   Genes: g.215864.CDS.1059

12. trans-hexaprenyltranstransferase (HEXTT), EC 2.5.1.-
   all-trans-Hexaprenyl diphosphate + Isopentenyl diphosphate -> all-trans-Heptaprenyl diphosphate + Diphosphate  (cytosol)
   Genes: g.215864.CDS.1059 and unknown gene

13. all-trans-Heptaprenyltransferase (HETT)
   all-trans-Heptaprenyl diphosphate + Isopentenyl diphosphate -> all-trans-Octaprenyl diphosphate + Diphosphate  (cytosol)
   Genes: unknown gene

14. isopentenyl-diphosphateNAD(P)+ oxidoreductase (IPDPS2)
   1-hydroxy-2-methyl-2-(E)-butenyl 4-diphosphate + H+ + NADPH -> H2O + Isopentenyl diphosphate + NADP+  (cytosol)
   Genes: g.215864.CDS.1121 or g.215864.CDS.985

Genes: g.215864.CDS.743, g.215864.CDS.1121, g.215864.CDS.985, g.215864.CDS.1722, g.215864.CDS.2650, g.215864.CDS.1059, g.215864.CDS.1608, g.215864.CDS.845, g.215864.CDS.2568, g.215864.CDS.589, g.215864.CDS.2635, g.215864.CDS.2808